One subsystem of workspaceTestingODEs (franciscozorrilla/Chalmers-iGEM2018), a genome-scale metabolic model of an organism or community that the file does not name: 66 reactions.

- cardiolipin (tetradodecanoyl, n-C12:0) + Glycerol <=> 2 Phosphatidylglycerol (didodecanoyl, n-C12:0) in the p. cardiolipin synthase (periplasmic, n-C12:0), no gene assigned.
- cardiolipin (tetratetradecanoyl, n-C14:0) + Glycerol <=> 2 Phosphatidylglycerol (ditetradecanoyl, n-C14:0) in the p. cardiolipin synthase (periplasmic, n-C14:0), no gene assigned.
- cardiolipin (tetratetradec-7-enoyl, n-C14:1) + Glycerol <=> 2 Phosphatidylglycerol (ditetradec-7-enoyl, n-C14:1) in the p. cardiolipin synthase (periplasmic, n-C14:1), no gene assigned.
- cardiolipin (tetrahexadecanoyl, n-C16:0) + Glycerol <=> 2 Phosphatidylglycerol (dihexadecanoyl, n-C16:0) in the p. cardiolipin synthase (periplasmic, n-C16:0), no gene assigned.
- cardiolipin (tetrahexadec-9-enoyl, n-C16:1) + Glycerol <=> 2 Phosphatidylglycerol (dihexadec-9-enoyl, n-C16:1) in the p. cardiolipin synthase (periplasmic, n-C16:1), no gene assigned.
- cardiolipin (tetraoctadecanoyl, n-C18:0) + Glycerol <=> 2 Phosphatidylglycerol (dioctadecanoyl, n-C18:0) in the p. cardiolipin synthase (periplasmic, n-C18:0), no gene assigned.
- cardiolipin (tetraoctadec-11-enoyl, n-C18:1) + Glycerol <=> 2 Phosphatidylglycerol (dioctadec-11-enoyl, n-C18:1) in the p. cardiolipin synthase (periplasmic, n-C18:1), no gene assigned.
- H2O + Phosphatidylglycerophosphate (didodecanoyl, n-C12:0) => Phosphatidylglycerol (didodecanoyl, n-C12:0) + Phosphate in the p. phosphatidylglycerol phosphate phosphatase (periplasm, n-C14:0) (EC 3.1.3.27), no gene assigned.
- H2O + Phosphatidylglycerophosphate (ditetradecanoyl, n-C14:0) => Phosphatidylglycerol (ditetradecanoyl, n-C14:0) + Phosphate in the p. phosphatidylglycerol phosphate phosphatase (periplasm, n-C14:0), no gene assigned.
- H2O + Phosphatidylglycerophosphate (ditetradec-7-enoyl, n-C14:1) => Phosphatidylglycerol (ditetradec-7-enoyl, n-C14:1) + Phosphate in the p. phosphatidylglycerol phosphate phosphatase (periplasm, n-C14:1), no gene assigned.
- H2O + Phosphatidylglycerophosphate (dihexadecanoyl, n-C16:0) => Phosphatidylglycerol (dihexadecanoyl, n-C16:0) + Phosphate in the p. phosphatidylglycerol phosphate phosphatase (periplasm, n-C16:0) (EC 3.1.3.27), no gene assigned.
- H2O + Phosphatidylglycerophosphate (dihexadec-9-enoyl, n-C16:1) => Phosphatidylglycerol (dihexadec-9-enoyl, n-C16:1) + Phosphate in the p. phosphatidylglycerol phosphate phosphatase (periplasm, n-C16:1) (EC 3.1.3.27), no gene assigned.
- H2O + Phosphatidylglycerophosphate (dioctadecanoyl, n-C18:0) => Phosphatidylglycerol (dioctadecanoyl, n-C18:0) + Phosphate in the p. phosphatidylglycerol phosphate phosphatase (periplasm, n-C18:0) (EC 3.1.3.27), no gene assigned.
- H2O + Phosphatidylglycerophosphate (dioctadec-11-enoyl, n-C18:1) => Phosphatidylglycerol (dioctadec-11-enoyl, n-C18:1) + Phosphate in the p. phosphatidylglycerol phosphate phosphatase (periplasm, n-C18:1) (EC 3.1.3.27), no gene assigned.
- CTP + Phosphatidate => Diphosphate + CDP-diacylglycerol in the c_bth. CTP:phosphatidate cytidyltransferase (EC 2.7.7.41), no gene assigned.
- CDP-diacylglycerol + Phosphatidylglycerol => CMP + Cardiolipin in the c_bth. CDP-diacylglycerol:phosphatidylglycerol 3-phosphatidyltransferase (EC 2.7.8.-), no gene assigned.
- 2 Phosphatidylglycerol => Cardiolipin + Glycerol in the c_bth. cardiolipin synthase (EC 2.7.8.-), no gene assigned.
- Dodecanoyl-ACP (n-C12:0ACP) + Glycerol 3-phosphate => 1-dodecanoyl-sn-glycerol 3-phosphate in the c_bth. glycerol-3-phosphate acyltransferase (C12:0) (EC 2.3.1.15), no gene assigned.
- Dodecanoyl-ACP (n-C12:0ACP) + 1-dodecanoyl-sn-glycerol 3-phosphate => 1,2-didodecanoyl-sn-glycerol 3-phosphate in the c_bth. _1-tetradecanoyl-sn-glycerol 3-phosphate O-acyltransferase (n-C12:0) (EC 2.3.1.51), no gene assigned.
- CTP + 1,2-didodecanoyl-sn-glycerol 3-phosphate => Diphosphate + CDP-1,2-didodecanoylglycerol in the c_bth. CDP-diacylglycerol synthetase (n-C12:0) (EC 2.7.7.41), no gene assigned.
- L-Serine + CDP-1,2-didodecanoylglycerol => CMP + phosphatidylserine (didodecanoyl, n-C12:0) in the c_bth. Phosphatidylserine syntase (n-C12:0) (EC 2.7.8.8), no gene assigned.
- phosphatidylserine (didodecanoyl, n-C12:0) => CO2 + phosphatidylethanolamine (didodecanoyl, n-C12:0) in the c_bth. Phosphatidylserine decarboxylase (n-C12:0) (EC 4.1.1.65), no gene assigned.
- Glycerol 3-phosphate + CDP-1,2-didodecanoylglycerol => CMP + Phosphatidylglycerophosphate (didodecanoyl, n-C12:0) in the c_bth. Phosphatidylglycerol synthase (n-C12:0) (EC 2.7.8.5), no gene assigned.
- H2O + Phosphatidylglycerophosphate (didodecanoyl, n-C12:0) => Phosphatidylglycerol (didodecanoyl, n-C12:0) + Phosphate in the c_bth. phosphatidylglycerol phosphate phosphatase (n-C14:0) (EC 3.1.3.27), no gene assigned.
- Glycerol 3-phosphate + Myristoyl-ACP (n-C14:0ACP) => 1-tetradecanoyl-sn-glycerol 3-phosphate in the c_bth. glycerol-3-phosphate acyltransferase (C14:0) (EC 2.3.1.15), no gene assigned.
- Myristoyl-ACP (n-C14:0ACP) + 1-tetradecanoyl-sn-glycerol 3-phosphate => 1,2-ditetradecanoyl-sn-glycerol 3-phosphate in the c_bth. _1-tetradecanoyl-sn-glycerol 3-phosphate O-acyltransferase (n-C14:0) (EC 2.3.1.51), no gene assigned.
- CTP + 1,2-ditetradecanoyl-sn-glycerol 3-phosphate => Diphosphate + CDP-1,2-ditetradecanoylglycerol in the c_bth. CDP-diacylglycerol synthetase (n-C14:0) (EC 2.7.7.41), no gene assigned.
- L-Serine + CDP-1,2-ditetradecanoylglycerol => CMP + phosphatidylserine (ditetradecanoyl, n-C14:0) in the c_bth. Phosphatidylserine syntase (n-C14:0), no gene assigned.
- phosphatidylserine (ditetradecanoyl, n-C14:0) => CO2 + phosphatidylethanolamine (ditetradecanoyl, n-C14:0) in the c_bth. Phosphatidylserine decarboxylase (n-C14:0), no gene assigned.
- Glycerol 3-phosphate + CDP-1,2-ditetradecanoylglycerol => CMP + Phosphatidylglycerophosphate (ditetradecanoyl, n-C14:0) in the c_bth. Phosphatidylglycerol synthase (n-C14:0), no gene assigned.
- H2O + Phosphatidylglycerophosphate (ditetradecanoyl, n-C14:0) => Phosphatidylglycerol (ditetradecanoyl, n-C14:0) + Phosphate in the c_bth. phosphatidylglycerol phosphate phosphatase (n-C14:0), no gene assigned.
- Glycerol 3-phosphate + cis-tetradec-7-enoyl-[acyl-carrier protein] (n-C14:1) => 1-tetradec-7-enoyl-sn-glycerol 3-phosphate in the c_bth. glycerol-3-phosphate acyltransferase (C14:1) (EC 2.3.1.15), no gene assigned.
- cis-tetradec-7-enoyl-[acyl-carrier protein] (n-C14:1) + 1-tetradec-7-enoyl-sn-glycerol 3-phosphate => 1,2-ditetradec-7-enoyl-sn-glycerol 3-phosphate in the c_bth. _1-tetradec-7-enoyl-sn-glycerol 3-phosphate O-acyltransferase (n-C14:1) (EC 2.3.1.51), no gene assigned.
- CTP + 1,2-ditetradec-7-enoyl-sn-glycerol 3-phosphate => Diphosphate + CDP-1,2-ditetradec-7-enoylglycerol in the c_bth. CDP-diacylglycerol synthetase (n-C14:1) (EC 2.7.7.41), no gene assigned.
- L-Serine + CDP-1,2-ditetradec-7-enoylglycerol => CMP + phosphatidylserine (ditetradec-7-enoyl, n-C14:1) in the c_bth. Phosphatidylserine syntase (n-C14:1), no gene assigned.
- phosphatidylserine (ditetradec-7-enoyl, n-C14:1) => CO2 + phosphatidylethanolamine (ditetradec-7-enoyl, n-C14:1) in the c_bth. Phosphatidylserine decarboxylase (n-C14:1), no gene assigned.
- Glycerol 3-phosphate + CDP-1,2-ditetradec-7-enoylglycerol => CMP + Phosphatidylglycerophosphate (ditetradec-7-enoyl, n-C14:1) in the c_bth. Phosphatidylglycerol synthase (n-C14:1), no gene assigned.
- H2O + Phosphatidylglycerophosphate (ditetradec-7-enoyl, n-C14:1) => Phosphatidylglycerol (ditetradec-7-enoyl, n-C14:1) + Phosphate in the c_bth. phosphatidylglycerol phosphate phosphatase (n-C14:1), no gene assigned.
- Glycerol 3-phosphate + Palmitoyl-ACP (n-C16:0ACP) => 1-hexadecanoyl-sn-glycerol 3-phosphate in the c_bth. glycerol-3-phosphate acyltransferase (C16:0) (EC 2.3.1.15), no gene assigned.
- Palmitoyl-ACP (n-C16:0ACP) + 1-hexadecanoyl-sn-glycerol 3-phosphate => 1,2-dihexadecanoyl-sn-glycerol 3-phosphate in the c_bth. _1-hexadecanoyl-sn-glycerol 3-phosphate O-acyltransferase (n-C16:0) (EC 2.3.1.51), no gene assigned.
- CTP + 1,2-dihexadecanoyl-sn-glycerol 3-phosphate => Diphosphate + CDP-1,2-dihexadecanoylglycerol in the c_bth. CDP-diacylglycerol synthetase (n-C16:0) (EC 2.7.7.41), no gene assigned.
- L-Serine + CDP-1,2-dihexadecanoylglycerol => CMP + phosphatidylserine (dihexadecanoyl, n-C16:0) in the c_bth. Phosphatidylserine syntase (n-C16:0) (EC 2.7.8.8), no gene assigned.
- phosphatidylserine (dihexadecanoyl, n-C16:0) => CO2 + phosphatidylethanolamine (dihexadecanoyl, n-C16:0) in the c_bth. Phosphatidylserine decarboxylase (n-C16:0) (EC 4.1.1.65), no gene assigned.
- Glycerol 3-phosphate + CDP-1,2-dihexadecanoylglycerol => CMP + Phosphatidylglycerophosphate (dihexadecanoyl, n-C16:0) in the c_bth. Phosphatidylglycerol synthase (n-C16:0) (EC 2.7.8.5), no gene assigned.
- H2O + Phosphatidylglycerophosphate (dihexadecanoyl, n-C16:0) => Phosphatidylglycerol (dihexadecanoyl, n-C16:0) + Phosphate in the c_bth. phosphatidylglycerol phosphate phosphatase (n-C16:0) (EC 3.1.3.27), no gene assigned.
- Glycerol 3-phosphate + cis-hexadec-9-enoyl-[acyl-carrier protein] (n-C16:1) => 1-hexadec-9-enoyl-sn-glycerol 3-phosphate in the c_bth. glycerol-3-phosphate acyltransferase (C16:1) (EC 2.3.1.15), no gene assigned.
- cis-hexadec-9-enoyl-[acyl-carrier protein] (n-C16:1) + 1-hexadec-9-enoyl-sn-glycerol 3-phosphate => 1,2-dihexadec-9-enoyl-sn-glycerol 3-phosphate in the c_bth. _1-hexadec-7-enoyl-sn-glycerol 3-phosphate O-acyltransferase (n-C16:1) (EC 2.3.1.51), no gene assigned.
- CTP + 1,2-dihexadec-9-enoyl-sn-glycerol 3-phosphate => Diphosphate + CDP-1,2-dihexadec-9-enoylglycerol in the c_bth. CDP-diacylglycerol synthetase (n-C16:1) (EC 2.7.7.41), no gene assigned.
- L-Serine + CDP-1,2-dihexadec-9-enoylglycerol => CMP + phosphatidylserine (dihexadec-9-enoyl, n-C16:1) in the c_bth. Phosphatidylserine syntase (n-C16:1) (EC 2.7.8.8), no gene assigned.
- phosphatidylserine (dihexadec-9-enoyl, n-C16:1) => CO2 + phosphatidylethanolamine (dihexadec-9enoyl, n-C16:1) in the c_bth. Phosphatidylserine decarboxylase (n-C16:1) (EC 4.1.1.65), no gene assigned.
- Glycerol 3-phosphate + CDP-1,2-dihexadec-9-enoylglycerol => CMP + Phosphatidylglycerophosphate (dihexadec-9-enoyl, n-C16:1) in the c_bth. Phosphatidylglycerol synthase (n-C16:1) (EC 2.7.8.5), no gene assigned.
- H2O + Phosphatidylglycerophosphate (dihexadec-9-enoyl, n-C16:1) => Phosphatidylglycerol (dihexadec-9-enoyl, n-C16:1) + Phosphate in the c_bth. phosphatidylglycerol phosphate phosphatase (n-C16:1) (EC 3.1.3.27), no gene assigned.
- Glycerol 3-phosphate + Octadecanoyl-ACP (n-C18:0ACP) => 1-octadecanoyl-sn-glycerol 3-phosphate in the c_bth. glycerol-3-phosphate acyltransferase (C18:0) (EC 2.3.1.15), no gene assigned.
- Octadecanoyl-ACP (n-C18:0ACP) + 1-octadecanoyl-sn-glycerol 3-phosphate => 1,2-dioctadecanoyl-sn-glycerol 3-phosphate in the c_bth. _1-octadecanoyl-sn-glycerol 3-phosphate O-acyltransferase (n-C18:0) (EC 2.3.1.51), no gene assigned.
- CTP + 1,2-dioctadecanoyl-sn-glycerol 3-phosphate => Diphosphate + CDP-1,2-dioctadecanoylglycerol in the c_bth. CDP-diacylglycerol synthetase (n-C18:0) (EC 2.7.7.41), no gene assigned.
- L-Serine + CDP-1,2-dioctadecanoylglycerol => CMP + phosphatidylserine (dioctadecanoyl, n-C18:0) in the c_bth. Phosphatidylserine syntase (n-C18:0) (EC 2.7.8.8), no gene assigned.
- phosphatidylserine (dioctadecanoyl, n-C18:0) => CO2 + phosphatidylethanolamine (dioctadecanoyl, n-C18:0) in the c_bth. Phosphatidylserine decarboxylase (n-C18:0) (EC 4.1.1.65), no gene assigned.
- Glycerol 3-phosphate + CDP-1,2-dioctadecanoylglycerol => CMP + Phosphatidylglycerophosphate (dioctadecanoyl, n-C18:0) in the c_bth. Phosphatidylglycerol synthase (n-C18:0) (EC 2.7.8.5), no gene assigned.
- H2O + Phosphatidylglycerophosphate (dioctadecanoyl, n-C18:0) => Phosphatidylglycerol (dioctadecanoyl, n-C18:0) + Phosphate in the c_bth. phosphatidylglycerol phosphate phosphatase (n-C18:0) (EC 3.1.3.27), no gene assigned.
- Glycerol 3-phosphate + cis-octadec-11-enoyl-[acyl-carrier protein] (n-C18:1) => 1-octadec-11-enoyl-sn-glycerol 3-phosphate in the c_bth. glycerol-3-phosphate acyltransferase (C18:1) (EC 2.3.1.15), no gene assigned.
- cis-octadec-11-enoyl-[acyl-carrier protein] (n-C18:1) + 1-octadec-11-enoyl-sn-glycerol 3-phosphate => 1,2-dioctadec-11-enoyl-sn-glycerol 3-phosphate in the c_bth. _1-octadec-7-enoyl-sn-glycerol 3-phosphate O-acyltransferase (n-C18:1) (EC 2.3.1.51), no gene assigned.
- CTP + 1,2-dioctadec-11-enoyl-sn-glycerol 3-phosphate => Diphosphate + CDP-1,2-dioctadec-11-enoylglycerol in the c_bth. CDP-diacylglycerol synthetase (n-C18:1) (EC 2.7.7.41), no gene assigned.
- L-Serine + CDP-1,2-dioctadec-11-enoylglycerol => CMP + phosphatidylserine (dioctadec-11-enoyl, n-C18:1) in the c_bth. Phosphatidylserine syntase (n-C18:1) (EC 2.7.8.8), no gene assigned.
- phosphatidylserine (dioctadec-11-enoyl, n-C18:1) => CO2 + phosphatidylethanolamine (dioctadec-11-enoyl, n-C18:1) in the c_bth. Phosphatidylserine decarboxylase (n-C18:1) (EC 4.1.1.65), no gene assigned.
- Glycerol 3-phosphate + CDP-1,2-dioctadec-11-enoylglycerol => CMP + Phosphatidylglycerophosphate (dioctadec-11-enoyl, n-C18:1) in the c_bth. Phosphatidylglycerol synthase (n-C18:1) (EC 2.7.8.5), no gene assigned.
- H2O + Phosphatidylglycerophosphate (dioctadec-11-enoyl, n-C18:1) => Phosphatidylglycerol (dioctadec-11-enoyl, n-C18:1) + Phosphate in the c_bth. phosphatidylglycerol phosphate phosphatase (n-C18:1) (EC 3.1.3.27), no gene assigned.

Subsystem: Glycerophospholipid Metabolism